Pentose and glucuronate interconversions in Escherichia coli LCT EC106
Subsystem of AGORA2 Escherichia coli LCT EC106, a genome-scale metabolic model of Escherichia coli LCT EC106, version 2.01. It holds 30 reactions and 59 genes.

reaction | equation | compartment | EC | gene rule | PMID
2-dehydro-3-deoxy-D-pentonate aldolase | 2-Dehydro-3-deoxy-L-pentonate <-> glycolaldehyde + Pyruvate | cytosol | - | WP_001198717.1 or WP_001116468.1 | -
2-Dehydro-3-deoxy-D-fuconate glycolaldehyde | 2-Dehydro-3-deoxy-D-fuconate <-> (R)-lactaldehyde + Pyruvate | cytosol | - | WP_001198717.1 or WP_001116468.1 | -
lacaldehyde reductase (R-propane-1,2-diol forming) | H+ + (R)-lactaldehyde + NADH <-> (R)-propane-1,2-diol + NAD+ | cytosol | 1.1.1.77 | WP_001350150.1 or UW5_RS0105175 | -
arabinose-5-phosphate isomerase | D-ribulose 5-phosphate(2-) <-> D-Arabinose 5-phosphate | cytosol | 5.3.1.13 | (UW5_RS0122355 or UW5_RS0105375 or UW5_RS0121110) or UW5_RS0105525 | -
ATP:D-arabinose 5-phosphotransferase | D-Arabinose + ATP <-> ADP + D-Arabinose 5-phosphate + H+ | cytosol | - | UW5_RS0116925 or UW5_RS0117685 | -
altronate hydrolase | D-Altronate -> 2-Dehydro-3-deoxy-D-gluconate + H2O | cytosol | 4.2.1.7 | WP_001199372.1 or UW5_RS0121875 | -
2-dehydro-3-deoxygluconokinase | 2-Dehydro-3-deoxy-D-gluconate + ATP -> 2-Dehydro-3-deoxy-D-gluconate 6-phosphate + ADP + H+ | cytosol | 2.7.1.178, 2.7.1.45 | UW5_RS0115970 | -
2-deoxy-D-gluconate 3-dehydrogenase | 2-Dehydro-3-deoxy-D-gluconate + NAD+ <-> 2,5-Diketo-3-deoxy-D-gluconate + H+ + NADH | cytosol | - | UW5_RS0123195 or WP_000602503.1 or UW5_RS0105520 | -
L-arabinose isomerase | L-arabinose <-> L-Ribulose | cytosol | 5.3.1.4 | (WP_000151731.1 or UW5_RS0114080) or (WP_001170643.1 or UW5_RS0108985 or UW5_RS0101710 or UW5_RS0101780) | -
2-deoxy-D-gluconate 3-dehydrogenase | 2-Deoxy-D-gluconate + NAD+ <-> 3-Dehydro-2-deoxy-D-gluconate + H+ + NADH | cytosol | - | UW5_RS0123195 or UW5_RS0105520 or WP_000602503.1 | -
D ribose aldose ketose isomerase | D-ribose <-> D-ribulose | cytosol | - | UW5_RS0107420 | -
L-Galactono-1,4-lactone:oxygen 3-oxidoreductase | L-Galactono-1,4-lactone + O2 <-> L-ascorbate + Hydrogen peroxide + H+ | cytosol | - | WP_000853959.1 | -
D-Gluconate:NAD+ 5-oxidoreductase | D-gluconate + NAD+ <-> 5-Dehydro-D-gluconate + H+ + NADH | cytosol | - | WP_000345753.1 | -
D-Galactono-1,4-lactone hydroxyacylhydrolase | gamma-D-Galactonolactone + H2O <-> D-Galactonate + H+ | cytosol | - | WP_000635528.1 | -
ATP:D-galacturonate 1-phosphotransferase | ATP + D-Galacturonate <-> ADP + D-Galacturonate 1-phosphate | cytosol | - | WP_001295424.1 | -
glucuronate isomerase (D-glucuronate) | D-glucuronate <-> D-Fructuronate | cytosol | 5.3.1.12 | WP_000187442.1 or UW5_RS0121880 | -
Mannonate oxidoreductase | D-Mannonate + NAD+ <-> D-Fructuronate + H+ + NADH | cytosol | 1.1.1.57 | (UW5_RS0108555 or UW5_RS0121435 or UW5_RS0113380 or WP_001305177.1 or WP_000526706.1) or (WP_000208194.1 or WP_001305101.1) | -
glucuronate isomerase (D-galacturonate) | D-Galacturonate <-> D-Tagaturonate | cytosol | 5.3.1.12 | UW5_RS0121880 or WP_000187442.1 | -
tagaturonate reductase | D-Altronate + NAD+ <-> H+ + NADH + D-Tagaturonate | cytosol | 1.1.1.58 | WP_000854660.1 or UW5_RS0108420 | -
3-keto-L-gulonate 6-phosphate decarboxylase | 3-keto-L-gulonate-6-phosphate + H+ -> CO2 + L-Xylulose 5-phosphate | cytosol | 4.1.1.85 | UW5_RS0112540 | -
L-ribulose-5-phosphate 3-epimerase | L-Ribulose 5-phosphate <-> L-Xylulose 5-phosphate | cytosol | 5.1.3.22, 5.-.-.- | 1163386.3.2227_37.peg or 1163386.3.2366_38.peg or 1163386.3.2752_38.peg | -
D-mannonate hydrolyase | D-Mannonate -> 2-Dehydro-3-deoxy-D-gluconate + H2O | cytosol | 4.2.1.8 | WP_000438582.1 or UW5_RS0113375 | -
ATP:D-ribulose-5-phosphate 1-phosphotransferase | ATP + D-ribulose 5-phosphate(2-) <-> ADP + H+ + D-Ribulose 1,5-bisphosphate | cytosol | 2.7.1.19 | WP_001274684.1 or (UW5_RS0113720 or UW5_RS0111730) | -
L-ribulose-phosphate 4-epimerase | L-Ribulose 5-phosphate <-> D-xylulose 5-phosphate(2-) | cytosol | 5.1.3.4 | UW5_RS0114075 or WP_000893156.1 or WP_000888695.1 | -
Rhamnulokinase | ATP + L-xylulose <-> ADP + H+ + L-Xylulose 1-phosphate | cytosol | 2.7.1.5 | WP_000144110.1 or UW5_RS0118015 | -
UDP-glucose 4,6-hydro-lyase (UDP-4-dehydro-6-deoxy-D-glucose-forming) | UDPglucose <-> H2O + UDP-4-dehydro-6-deoxy-D-glucose | cytosol | - | WP_000438582.1 or UW5_RS0113375 | -
UDPglucoseNAD+ oxidoreductase | H2O + 2 NAD+ + UDPglucose <-> 3 H+ + 2 NADH + UDP-D-glucuronate | cytosol | 1.1.1.22 | UW5_RS0101680 or WP_000704861.1 | -
xylose isomerase | aldehydo-D-xylose <-> D-xylulose | cytosol | 5.3.1.5 | (UW5_RS0116175 or WP_001149592.1) or (UW5_RS0111555 or WP_000789981.1) | -
3-Dehydro-L-gulonate:NAD+ 2-oxidoreductase | 3-dehydro-L-gulonate + NADP+ <-> (4R,5S)-4,5,6-trihydroxy-2,3-dioxohexanoate + H+ + NADPH | cytosol | 1.1.1.130 | UW5_RS0116225 or UW5_RS0116225 | -
2,3 dioxo-L-gulonate reductase | (4R,5S)-4,5,6-trihydroxy-2,3-dioxohexanoate + H+ + NADH -> 3-dehydro-L-gulonate + NAD+ | cytosol | 1.1.1.- | UW5_RS0116225 or UW5_RS0116225 | -

Genes: WP_001198717.1, WP_001116468.1, UW5_RS0116225, UW5_RS0122355, UW5_RS0105375, UW5_RS0121110, UW5_RS0105525, WP_001199372.1, UW5_RS0121875, UW5_RS0116925, UW5_RS0117685, WP_000151731.1, UW5_RS0114080, WP_001170643.1, UW5_RS0108985, UW5_RS0101710, UW5_RS0101780, UW5_RS0115970, UW5_RS0123195, WP_000602503.1, UW5_RS0105520, UW5_RS0107420, WP_000853959.1, WP_000345753.1, WP_000635528.1, WP_001295424.1, WP_000187442.1, UW5_RS0121880, UW5_RS0112540, WP_001350150.1, UW5_RS0105175, UW5_RS0108555, UW5_RS0121435, UW5_RS0113380, WP_001305177.1, WP_000526706.1, WP_000208194.1, WP_001305101.1, WP_000438582.1, UW5_RS0113375, WP_001274684.1, UW5_RS0113720, UW5_RS0111730, 1163386.3.2227_37.peg, 1163386.3.2366_38.peg, 1163386.3.2752_38.peg, UW5_RS0114075, WP_000893156.1, WP_000888695.1, WP_000144110.1, UW5_RS0118015, WP_000854660.1, UW5_RS0108420, UW5_RS0101680, WP_000704861.1, UW5_RS0116175, WP_001149592.1, UW5_RS0111555, WP_000789981.1